Pathway: Metabolic pathways - Alternaria dauci (part 8 of 10)
KEGG pathway adac01100
Organism: Alternaria dauci (Eukaryotes > Fungi > Ascomycetes > Dothideomycetes)
Derived from the reference map by orthology, which does not show that the pathway is active here.

Further reactions:
- (GlcN)1 (Ino(acyl)-P)1 (Man)4 (EtN)1 (P)1 <=> (GlcN)1 (Ino(acyl)-P)1 (Man)4 (EtN)2 (P)2. Phosphatidylethanolamine + G00140 <=> 1,2-Diacyl-sn-glycerol + G00141 (R05923, EC 2.7.-.-). Catalysed by GPI ethanolamine phosphate transferase 2/3 subunit F: ACET3X_004572; GPI ethanolamine phosphate transferase 3 subunit O: ACET3X_006296.
- (GlcN)1 (Ino(acyl)-P)1 (Man)4 (EtN)2 (P)2 <=> (GlcN)1 (Ino(acyl)-P)1 (Man)4 (EtN)3 (P)3. Phosphatidylethanolamine + G00141 <=> 1,2-Diacyl-sn-glycerol + G00151 (R05924, EC 2.7.-.-). Catalysed by GPI ethanolamine phosphate transferase 2/3 subunit F: ACET3X_004572; ethanolamine phosphate transferase 2 subunit G: ACET3X_008536.
- Menaquinone <=> Menaquinol. Menaquinone + H+ + NADH <=> Menaquinol + NAD+ (R02964, EC 1.6.5.2). Catalysed by NAD(P)H dehydrogenase (quinone): ACET3X_006415 (96086737), ACET3X_008776 (96089098).
- 4-Hydroxybenzoate <=> Benzoate. Benzoate + [Reduced NADPH---hemoprotein reductase] + Oxygen <=> 4-Hydroxybenzoate + [Oxidized NADPH---hemoprotein reductase] + H2O (R01295, EC 1.14.14.92). Catalysed by benzoate 4-monooxygenase: ACET3X_006517 (96086839).
- 2-Polyprenyl-6-methoxyphenol <=> 2-Polyprenyl-6-methoxy-1,4-benzoquinone. 2-Polyprenyl-6-methoxyphenol + Oxygen <=> 2-Polyprenyl-6-methoxy-1,4-benzoquinone + H2O (R08773, EC 1.14.13.-). Catalysed by 4-hydroxy-3-polyprenylbenzoate 5-hydroxylase / 2-methoxy-6-polyprenylphenol 4-hydroxylase: ACET3X_006526.
- 2-Polyprenyl-6-methoxy-1,4-benzoquinone <=> 2-Polyprenyl-3-methyl-6-methoxy-1,4-benzoquinone. 2-Polyprenyl-6-methoxy-1,4-benzoquinone + S-Adenosyl-L-methionine <=> 2-Polyprenyl-3-methyl-6-methoxy-1,4-benzoquinone + S-Adenosyl-L-homocysteine (R08774). Catalysed by 2-methoxy-6-polyprenyl-1,4-benzoquinol methylase: ACET3X_001838.
- Sucrose <=> D-Glucose + D-Fructose. Sucrose + H2O <=> D-Fructose + D-Glucose (R00801, EC 3.2.1.10, 3.2.1.20, 3.2.1.26). Catalysed by oligo-1,6-glucosidase: ACET3X_000179, ACET3X_008160; alpha-glucosidase: ACET3X_002874 (96083196), ACET3X_003575 (96083897), ACET3X_004659 (96084981), ACET3X_006844 (96087166); beta-fructofuranosidase: ACET3X_000711 (96081033), ACET3X_003474 (96083796), ACET3X_006165 (96086487).
- alpha,alpha-Trehalose <=> D-Glucose. alpha,alpha-Trehalose + H2O <=> 2 D-Glucose (R00010, EC 3.2.1.28). Catalysed by alpha,alpha-trehalase: ACET3X_001041 (96081363), ACET3X_009219 (96089541); alpha,alpha-trehalase: ACET3X_000254 (96080576).
- UDP-glucose <=> alpha,alpha'-Trehalose 6-phosphate. UDP-glucose + alpha-D-Glucose 6-phosphate <=> UDP + alpha,alpha'-Trehalose 6-phosphate (R02737, EC 2.4.1.15). Catalysed by trehalose 6-phosphate synthase/phosphatase: ACET3X_007582 (96087904).
- alpha,alpha'-Trehalose 6-phosphate <=> alpha,alpha-Trehalose. alpha,alpha'-Trehalose 6-phosphate + H2O <=> alpha,alpha-Trehalose + Orthophosphate (R02778, EC 3.1.3.12). Catalysed by trehalose 6-phosphate synthase/phosphatase: ACET3X_007582.
- Cellulose <=> Cellobiose. Cellulose + H2O <=> Cellulose + Cellobiose (R02886, EC 3.2.1.91). Catalysed by cellulose 1,4-beta-cellobiosidase: ACET3X_002628 (96082950), ACET3X_003518 (96083840); cellulose 1,4-beta-cellobiosidase: ACET3X_003728 (96084050), ACET3X_005640 (96085962), ACET3X_008430 (96088752).
- Cellobiose <=> D-Glucose. Cellobiose + H2O <=> 2 D-Glucose (R00306, EC 3.2.1.21). Catalysed by beta-glucosidase: ACET3X_007119; beta-glucosidase: ACET3X_000330, ACET3X_002194, ACET3X_003416, ACET3X_004559, ACET3X_004568, ACET3X_005183, ACET3X_005361, ACET3X_006581, ACET3X_007244, ACET3X_007540, ACET3X_008385, ACET3X_008698, ACET3X_008889, ACET3X_009104.
- Cellulose <=> Cellodextrin. Cellulose + H2O <=> Cellulose + Cellodextrin (R11307, EC 3.2.1.4). Catalysed by endoglucanase: ACET3X_000102 (96080424), ACET3X_003918 (96084240), ACET3X_005077 (96085399), ACET3X_005337 (96085659); cellulase: ACET3X_006242 (96086564).
- Cellodextrin <=> Cellobiose. Cellodextrin + (n-2) H2O <=> (n-2) D-Glucose + Cellobiose (R02887, EC 3.2.1.21). Catalysed by beta-glucosidase: ACET3X_007119; beta-glucosidase: ACET3X_000330, ACET3X_002194, ACET3X_003416, ACET3X_004559, ACET3X_004568, ACET3X_005183, ACET3X_005361, ACET3X_006581, ACET3X_007244, ACET3X_007540, ACET3X_008385, ACET3X_008698, ACET3X_008889, ACET3X_009104.
- Cellodextrin <=> Cellobiose (R11308, EC 3.2.1.4, 3.2.1.91). Catalysed by endoglucanase: ACET3X_000102, ACET3X_003918, ACET3X_005077, ACET3X_005337; cellulose 1,4-beta-cellobiosidase: ACET3X_002628, ACET3X_003518; cellulase: ACET3X_006242; cellulose 1,4-beta-cellobiosidase: ACET3X_003728, ACET3X_005640, ACET3X_008430.
- UDP-glucose <=> 1,3-beta-D-Glucan. UDP-glucose + 1,3-beta-D-Glucan <=> UDP + 1,3-beta-D-Glucan (R03118, EC 2.4.1.34). Catalysed by 1,3-beta-glucan synthase: ACET3X_000723 (96081045).
- 1,3-beta-D-Glucan <=> D-Glucose. 1,3-beta-D-Glucan + H2O <=> D-Glucose + 1,3-beta-D-Glucan (R00308, EC 3.2.1.39, 3.2.1.58). Catalysed by glucan endo-1,3-beta-D-glucosidase: ACET3X_002518 (96082840), ACET3X_005160 (96085482), ACET3X_006332 (96086654), ACET3X_006352 (96086674), ACET3X_009570 (96089892); glucan 1,3-beta-glucosidase: ACET3X_001152 (96081474), ACET3X_002288 (96082610), ACET3X_003540 (96083862), ACET3X_003567 (96083889), ACET3X_006026 (96086348), ACET3X_006402 (96086724), ACET3X_007156 (96087478), ACET3X_009737 (96090059).
- beta-D-Glucoside <=> D-Glucose. beta-D-Glucoside + H2O <=> D-Glucose + ROH (R03527, EC 3.2.1.21). Catalysed by beta-glucosidase: ACET3X_007119; beta-glucosidase: ACET3X_000330, ACET3X_002194, ACET3X_003416, ACET3X_004559, ACET3X_004568, ACET3X_005183, ACET3X_005361, ACET3X_006581, ACET3X_007244, ACET3X_007540, ACET3X_008385, ACET3X_008698, ACET3X_008889, ACET3X_009104.
- D-Glucuronolactone <=> D-Glucarate. D-Glucuronolactone + NAD+ + 2 H2O <=> D-Glucarate + NADH + H+ (R02957, EC 1.2.1.3). Catalysed by aldehyde dehydrogenase (NAD+): ACET3X_002223, ACET3X_003665, ACET3X_005047, ACET3X_008377, ACET3X_008817, ACET3X_009888.
- L-Xylulose <=> L-Arabitol. L-Arabitol + NAD+ <=> L-Xylulose + NADH + H+ (R01903, EC 1.1.1.12). Catalysed by L-arabinitol 4-dehydrogenase: ACET3X_002461 (96082783), ACET3X_006724 (96087046).
- O-Succinyl-L-homoserine <=> 2-Oxobutanoate. O-Succinyl-L-homoserine + H2O <=> 2-Oxobutanoate + Succinate + Ammonia (R00999, EC 2.5.1.48). Catalysed by cystathionine gamma-synthase: ACET3X_000660.
- O-Succinyl-L-homoserine <=> L-Homocysteine. O-Succinyl-L-homoserine + Hydrogen sulfide <=> L-Homocysteine + Succinate (R01288, EC 2.5.1.48). Catalysed by cystathionine gamma-synthase: ACET3X_000660.
- Indole-3-acetaldehyde <=> Indole-3-acetate. Indole-3-acetaldehyde + NAD+ + H2O <=> Indole-3-acetate + NADH + H+ (R02678, EC 1.2.1.3). Catalysed by aldehyde dehydrogenase (NAD+): ACET3X_002223, ACET3X_003665, ACET3X_005047, ACET3X_008377, ACET3X_008817, ACET3X_009888.
- L-Tryptophan <=> Indolepyruvate. L-Tryptophan + H2O + Oxygen <=> Indolepyruvate + Ammonia + Hydrogen peroxide (R00677, EC 1.4.3.2). Catalysed by L-amino-acid oxidase: ACET3X_001523.
- (Indol-3-yl)acetamide <=> Indole-3-acetate. (Indol-3-yl)acetamide + H2O <=> Indole-3-acetate + Ammonia (R03096, EC 3.5.1.4). Catalysed by amidase: ACET3X_001463, ACET3X_001758, ACET3X_001892, ACET3X_002339, ACET3X_003166, ACET3X_004938, ACET3X_005223, ACET3X_006716, ACET3X_007053, ACET3X_008502, ACET3X_009662.
- 3-Indoleacetonitrile <=> Indole-3-acetate. 3-Indoleacetonitrile + 2 H2O <=> Indole-3-acetate + Ammonia (R03093, EC 3.5.5.1). Catalysed by nitrilase: ACET3X_001412, ACET3X_001848, ACET3X_004348, ACET3X_004594.
- L-Formylkynurenine <=> Formylanthranilate. L-Formylkynurenine + H2O <=> Formylanthranilate + L-Alanine (R03936, EC 3.7.1.3). Catalysed by kynureninase: ACET3X_000828, ACET3X_007766.
- Anthranilate <=> L-Kynurenine. L-Kynurenine + H2O <=> Anthranilate + L-Alanine (R00987, EC 3.7.1.3). Catalysed by kynureninase: ACET3X_000828, ACET3X_007766.
- L-Kynurenine <=> 4-(2-Aminophenyl)-2,4-dioxobutanoate. L-Kynurenine + 2-Oxoglutarate <=> 4-(2-Aminophenyl)-2,4-dioxobutanoate + L-Glutamate (R01956, EC 2.6.1.7). Catalysed by kynurenine aminotransferase: ACET3X_009242 (96089564).
- 3-Hydroxyanthranilate <=> Cinnavalininate. 2 3-Hydroxyanthranilate + 4 Oxygen <=> Cinnavalininate + 2 Superoxide + 2 Hydrogen peroxide + 2 H+ (R02670, EC 1.11.1.21, 1.11.1.6). Catalysed by catalase: ACET3X_005407, ACET3X_007102, ACET3X_007340, ACET3X_007371, ACET3X_007695; catalase-peroxidase: ACET3X_005273.
- Nicotinate D-ribonucleotide <=> Nicotinate. Nicotinate D-ribonucleotide + Diphosphate + ADP + Orthophosphate <=> Nicotinate + 5-Phospho-alpha-D-ribose 1-diphosphate + ATP + H2O + H+ (R01724, EC 6.3.4.21). Catalysed by nicotinate phosphoribosyltransferase: ACET3X_004815 (96085137).
- Nicotinate D-ribonucleotide <=> Deamino-NAD+. Deamino-NAD+ + H2O <=> AMP + Nicotinate D-ribonucleotide (R03004, EC 3.6.1.22). Catalysed by NAD+ diphosphatase: ACET3X_003114 (96083436).
- Nicotinate D-ribonucleotide <=> Nicotinate D-ribonucleoside. Nicotinate D-ribonucleotide + H2O <=> Nicotinate D-ribonucleoside + Orthophosphate (R03346, EC 3.1.3.5, 3.1.3.-). Catalysed by 5'/3'-nucleotidase: ACET3X_002593; IMP and pyridine-specific 5'-nucleotidase: ACET3X_000757; pyrimidine and pyridine-specific 5'-nucleotidase: ACET3X_005896 (96086218).
- Nicotinate D-ribonucleoside <=> Nicotinate. Nicotinate D-ribonucleoside + Orthophosphate <=> Nicotinate + alpha-D-Ribose 1-phosphate + H+ (R02295, EC 2.4.2.1). Catalysed by purine-nucleoside phosphorylase: ACET3X_008469.
- Nicotinate D-ribonucleoside <=> Nicotinate. Nicotinate D-ribonucleoside + H2O <=> Nicotinate + D-Ribose (R10046, EC 3.2.2.3). Catalysed by uridine nucleosidase: ACET3X_004218.
- NAD+ <=> NADP+. ATP + NAD+ <=> ADP + NADP+ (R00104, EC 2.7.1.23). Catalysed by NAD+ kinase: ACET3X_002371 (96082693), ACET3X_004420 (96084742).
- NAD+ <=> Nicotinamide. NAD+ + Histone N6-acetyl-L-lysine + H2O <=> Nicotinamide + Histone-L-lysine + O-Acetyl-ADP-ribose + H+ (R10633, EC 2.3.1.286). Catalysed by NAD-dependent protein deacetylase SIR2: ACET3X_007687 (96088009), ACET3X_009882 (96090204), ACET3X_009903 (96090225); NAD-dependent protein deacetylase/lipoamidase sirtuin 4: ACET3X_005363 (96085685); NAD-dependent protein deacetylase sirtuin 5: ACET3X_002091 (96082413).
- NAD+ <=> Nicotinamide. NAD+ + Protein N6-acetyl-L-lysine + H2O <=> Nicotinamide + Protein lysine + O-Acetyl-ADP-ribose + H+ (R10634, EC 2.3.1.286). Catalysed by NAD-dependent protein deacetylase SIR2: ACET3X_007687, ACET3X_009882, ACET3X_009903; NAD-dependent protein deacetylase/lipoamidase sirtuin 4: ACET3X_005363; NAD-dependent protein deacetylase sirtuin 5: ACET3X_002091.
- NAD+ <=> NADP+. NADPH + NAD+ + H+ <=> NADP+ + NADH + H+ (R13176, EC 7.1.1.1). Catalysed by proton-translocating NAD(P)+ transhydrogenase: ACET3X_007338 (96087660).
- dGDP <=> dGTP. dGTP + Pyruvate <=> dGDP + Phosphoenolpyruvate (R01858, EC 2.7.1.40). Catalysed by pyruvate kinase: ACET3X_004824.
- dGDP <=> dGMP. ATP + dGMP <=> ADP + dGDP (R02090, EC 2.7.4.8). Catalysed by guanylate kinase: ACET3X_003885.
- dCDP <=> dCMP. ATP + dCMP <=> ADP + dCDP (R01665, EC 2.7.4.14). Catalysed by UMP-CMP kinase: ACET3X_008178, ACET3X_009244.
- Links Enzyme N6-(lipoyl)lysine + 4-Methyl-2-oxopentanoate and [Dihydrolipoyllysine-residue (2-methylpropanoyl)transferase] S-(3-methylbutanoyl)dihydrolipoyllysine. 4-Methyl-2-oxopentanoate + Enzyme N6-(lipoyl)lysine <=> [Dihydrolipoyllysine-residue (2-methylpropanoyl)transferase] S-(3-methylbutanoyl)dihydrolipoyllysine + CO2 (R01702, EC 1.2.4.4). Catalysed by 2-oxoisovalerate dehydrogenase E1 component subunit alpha: ACET3X_001837; 2-oxoisovalerate dehydrogenase E1 component subunit beta: ACET3X_001679.
- 1,4-beta-D-Mannan <=> D-Mannose. 1,4-beta-D-Mannan + (n-1) H2O <=> n D-Mannose (R01332, EC 3.2.1.78). Catalysed by mannan endo-1,4-beta-mannosidase: ACET3X_000339 (96080661); mannan endo-1,4-beta-mannosidase: ACET3X_003233 (96083555), ACET3X_007827 (96088149), ACET3X_009173 (96089495).
- Formate <=> CO2. Formate + NAD+ <=> H+ + CO2 + NADH (R00519, EC 1.17.1.9). Catalysed by formate dehydrogenase: ACET3X_006010 (96086332).
- 4-Guanidinobutanamide <=> 4-Guanidinobutanoate. 4-Guanidinobutanamide + H2O <=> 4-Guanidinobutanoate + Ammonia (R03180, EC 3.5.1.4). Catalysed by amidase: ACET3X_001463, ACET3X_001758, ACET3X_001892, ACET3X_002339, ACET3X_003166, ACET3X_004938, ACET3X_005223, ACET3X_006716, ACET3X_007053, ACET3X_008502, ACET3X_009662.
- D-Arginine <=> 5-Guanidino-2-oxopentanoate. D-Arginine + H2O + Oxygen <=> 5-Guanidino-2-oxopentanoate + Ammonia + Hydrogen peroxide (R02923, EC 1.4.3.3). Catalysed by D-amino-acid oxidase: ACET3X_003063, ACET3X_004429, ACET3X_007088.
- Pyridoxal phosphate <=> Pyridoxamine phosphate. Pyridoxamine phosphate + H2O + Oxygen <=> Pyridoxal phosphate + Ammonia + Hydrogen peroxide (R00277, EC 1.4.3.5). Catalysed by pyridoxamine 5'-phosphate oxidase: ACET3X_002801, ACET3X_003032.
- Pyridoxamine phosphate <=> Pyridoxamine. ATP + Pyridoxamine <=> ADP + Pyridoxamine phosphate (R02493, EC 2.7.1.35). Catalysed by pyridoxine kinase: ACET3X_007060.
- D-Gluconic acid <=> D-Glucono-1,5-lactone. D-Glucono-1,5-lactone + H2O <=> D-Gluconic acid (R01519, EC 3.1.1.17). Catalysed by gluconolactonase: ACET3X_003001, ACET3X_003630.
- D-Gluconic acid <=> 6-Phospho-D-gluconate. ATP + D-Gluconic acid <=> ADP + 6-Phospho-D-gluconate (R01737, EC 2.7.1.12). Catalysed by gluconokinase: ACET3X_009547 (96089869).
- 2-Dehydro-3-deoxy-D-gluconate <=> (4S)-4,6-Dihydroxy-2,5-dioxohexanoate. 2-Dehydro-3-deoxy-D-gluconate + NAD+ <=> (4S)-4,6-Dihydroxy-2,5-dioxohexanoate + NADH + H+ (R01542, EC 1.1.1.127). Catalysed by 2-dehydro-3-deoxy-D-gluconate 5-dehydrogenase: ACET3X_008902 (96089224).
- O-Phospho-L-serine <=> L-Cysteine. O-Phospho-L-serine + Hydrogen sulfide <=> L-Cysteine + Orthophosphate (R07274, EC 2.5.1.47). Catalysed by cysteine synthase: ACET3X_003113, ACET3X_006905.
- Thiamine <=> 5-(2-Hydroxyethyl)-4-methylthiazole + 4-Amino-5-hydroxymethyl-2-methylpyrimidine. Thiamine + H2O <=> 4-Amino-5-hydroxymethyl-2-methylpyrimidine + 5-(2-Hydroxyethyl)-4-methylthiazole + H+ (R02133, EC 3.5.99.2). Catalysed by hydroxymethylpyrimidine/phosphomethylpyrimidine kinase / thiaminase: ACET3X_000821.
- 4-Amino-5-aminomethyl-2-methylpyrimidine <=> 4-Amino-5-hydroxymethyl-2-methylpyrimidine. 4-Amino-5-aminomethyl-2-methylpyrimidine + H2O <=> 4-Amino-5-hydroxymethyl-2-methylpyrimidine + Ammonia (R09993, EC 3.5.99.2). Catalysed by hydroxymethylpyrimidine/phosphomethylpyrimidine kinase / thiaminase: ACET3X_000821.
- Tryptamine <=> Indole-3-acetaldehyde. Tryptamine + H2O + Oxygen <=> Indole-3-acetaldehyde + Ammonia + Hydrogen peroxide (R02173, EC 1.4.3.4). Catalysed by monoamine oxidase: ACET3X_005901.
- Androstenedione <=> 5alpha-Androstane-3,17-dione. 5alpha-Androstane-3,17-dione + NADP+ <=> Androstenedione + NADPH + H+ (R10242, EC 1.3.1.22). Catalysed by 3-oxo-5-alpha-steroid 4-dehydrogenase 1: ACET3X_004020; 3-oxo-5-alpha-steroid 4-dehydrogenase 3 / polyprenol reductase: ACET3X_004267.
- Estrone <=> Estradiol-17beta. Estradiol-17beta + NAD+ <=> Estrone + NADH + H+ (R02352, EC 1.1.1.62). Catalysed by 17beta-estradiol 17-dehydrogenase / very-long-chain 3-oxoacyl-CoA reductase: ACET3X_000849 (96081171).
- Estriol <=> 16alpha-Hydroxyestrone. Estriol + NAD+ <=> 16alpha-Hydroxyestrone + NADH + H+ (R04681, EC 1.1.1.62). Catalysed by 17beta-estradiol 17-dehydrogenase / very-long-chain 3-oxoacyl-CoA reductase: ACET3X_000849.
- Estriol <=> 16alpha-Hydroxyestrone. Estriol + NADP+ <=> 16alpha-Hydroxyestrone + NADPH + H+ (R04682, EC 1.1.1.62). Catalysed by 17beta-estradiol 17-dehydrogenase / very-long-chain 3-oxoacyl-CoA reductase: ACET3X_000849.
- Estrone <=> Estradiol-17beta. Estradiol-17beta + NADP+ <=> Estrone + NADPH + H+ (R02353, EC 1.1.1.62). Catalysed by 17beta-estradiol 17-dehydrogenase / very-long-chain 3-oxoacyl-CoA reductase: ACET3X_000849.
- dTTP <=> dTMP. dTTP + H2O <=> dTMP + Diphosphate (R11323, EC 3.6.1.-). Catalysed by nucleoside triphosphate pyrophosphatase: ACET3X_006983.
- Thymidine <=> dTMP. dTMP + H2O <=> Thymidine + Orthophosphate (R01569, EC 3.1.3.5, 3.1.3.89). Catalysed by 5'/3'-nucleotidase: ACET3X_002593; 5'-deoxynucleotidase: ACET3X_000413.
- 8-Amino-7-oxononanoate <=> 7,8-Diaminononanoate. Spermidine + 8-Amino-7-oxononanoate <=> N-(3-Aminopropyl)-4-aminobutanal + 7,8-Diaminononanoate (R13517, EC 2.6.1.127). Catalysed by bifunctional dethiobiotin synthetase / spermidine---8-amino-7-oxononanoate transaminase: ACET3X_004133.
- 7,8-Diaminononanoate <=> 8-Amino-7-(carboxyamino)nonanoate. 7,8-Diaminononanoate + CO2 <=> 8-Amino-7-(carboxyamino)nonanoate (R12933, EC 6.3.3.3). Catalysed by bifunctional dethiobiotin synthetase / spermidine---8-amino-7-oxononanoate transaminase: ACET3X_004133.
- Biotin <=> Biotinyl-5'-AMP. ATP + Biotin <=> Diphosphate + Biotinyl-5'-AMP (R01074, EC 6.3.4.10, 6.3.4.11, 6.3.4.15, 6.3.4.9). Catalysed by biotin---protein ligase: ACET3X_000024 (96080346).
- Biotinyl-5'-AMP <=> Holo-[carboxylase]. Biotinyl-5'-AMP + Apo-[carboxylase] <=> AMP + Holo-[carboxylase] (R05145, EC 6.3.4.10, 6.3.4.11, 6.3.4.15, 6.3.4.9). Catalysed by biotin---protein ligase: ACET3X_000024.
- (S)-Ureidoglycolate <=> Urea. (S)-Ureidoglycolate <=> Glyoxylate + Urea (R00776, EC 4.3.2.3). Catalysed by ureidoglycolate lyase: ACET3X_000682 (96081004).
- Urea <=> HCO3-. Urea + 2 H2O <=> HCO3- + 2 Ammonia (R13420, EC 3.5.1.5). Catalysed by urease: ACET3X_006980 (96087302).
- HCO3- <=> CO2. HCO3- + H+ <=> CO2 + H2O (R10092, EC 4.2.1.1). Catalysed by carbonic anhydrase: ACET3X_004456 (96084778), ACET3X_008649 (96088971); carbonic anhydrase: ACET3X_000434 (96080756).
- ADP-glucose <=> D-Glucose 1-phosphate. ADP-glucose + H2O <=> AMP + D-Glucose 1-phosphate (R00951, EC 3.6.1.21). Catalysed by ADP-sugar diphosphatase: ACET3X_003877 (96084199), ACET3X_005175 (96085497).
- Starch <=> alpha-D-Glucose. Starch + H2O <=> D-Glucose + Starch (R01790, EC 3.2.1.3). Catalysed by glucoamylase: ACET3X_002770.
- Starch <=> Dextrin. Starch <=> Dextrin + Maltose (R02112, EC 3.2.1.1). Catalysed by alpha-amylase: ACET3X_001387 (96081709), ACET3X_006119 (96086441).
- Maltodextrin <=> Maltose. Maltodextrin + H2O <=> Maltose (R11262, EC 3.2.1.1). Catalysed by alpha-amylase: ACET3X_001387, ACET3X_006119.
- Maltose <=> D-Glucose. Maltose + H2O <=> 2 D-Glucose (R00028, EC 3.2.1.20). Catalysed by alpha-glucosidase: ACET3X_002874, ACET3X_003575, ACET3X_004659, ACET3X_006844.
- 6-Pyruvoyltetrahydropterin <=> 6-Lactoyl-5,6,7,8-tetrahydropterin. 6-Lactoyl-5,6,7,8-tetrahydropterin + NADP+ <=> 6-Pyruvoyltetrahydropterin + NADPH + H+ (R04285, EC 1.1.1.184). Catalysed by carbonyl reductase 1: ACET3X_009212 (96089534).
- 7,8-Dihydrobiopterin <=> Sepiapterin. 7,8-Dihydrobiopterin + NADP+ <=> Sepiapterin + NADPH + H+ (R02975, EC 1.1.1.184). Catalysed by carbonyl reductase 1: ACET3X_009212.
- Tetrahydrobiopterin <=> 7,8-Dihydrobiopterin. Tetrahydrobiopterin + NADP+ <=> 7,8-Dihydrobiopterin + NADPH + H+ (R11765, EC 1.5.1.3). Catalysed by dihydrofolate reductase: ACET3X_005278.
- Naringenin <=> Naringenin 7-O-beta-D-glucoside. Naringenin 7-O-beta-D-glucoside + H2O <=> Naringenin + beta-D-Glucose (R13081, EC 3.2.1.21). Catalysed by beta-glucosidase: ACET3X_000330, ACET3X_002194, ACET3X_003416, ACET3X_004559, ACET3X_004568, ACET3X_005183, ACET3X_005361, ACET3X_006581, ACET3X_007244, ACET3X_007540, ACET3X_008385, ACET3X_008698, ACET3X_008889, ACET3X_009104.
- Tyramine <=> 4-Hydroxyphenylacetaldehyde. Tyramine + H2O + Oxygen <=> 4-Hydroxyphenylacetaldehyde + Ammonia + Hydrogen peroxide (R02382, EC 1.4.3.21, 1.4.3.4). Catalysed by monoamine oxidase: ACET3X_005901; primary-amine oxidase: ACET3X_006214, ACET3X_007533, ACET3X_007853, ACET3X_008022, ACET3X_008414, ACET3X_008441.
- 1,3-Diaminopropane <=> 3-Aminopropanal. 1,3-Diaminopropane + Oxygen + H2O <=> 3-Aminopropanal + Ammonia + Hydrogen peroxide (R03139, EC 1.4.3.21). Catalysed by primary-amine oxidase: ACET3X_006214, ACET3X_007533, ACET3X_007853, ACET3X_008022, ACET3X_008414, ACET3X_008441.
- (S)-4-Hydroxymandelonitrile <=> Dhurrin. Dhurrin + H2O <=> (S)-4-Hydroxymandelonitrile + beta-D-Glucose (R10035, EC 3.2.1.21). Catalysed by beta-glucosidase: ACET3X_007119; beta-glucosidase: ACET3X_000330, ACET3X_002194, ACET3X_003416, ACET3X_004559, ACET3X_004568, ACET3X_005183, ACET3X_005361, ACET3X_006581, ACET3X_007244, ACET3X_007540, ACET3X_008385, ACET3X_008698, ACET3X_008889, ACET3X_009104.
- Sphinganine <=> Sphinganine 1-phosphate. ATP + Sphinganine <=> ADP + Sphinganine 1-phosphate (R02976, EC 2.7.1.91). Catalysed by sphingosine kinase: ACET3X_009534.
- Sphinganine 1-phosphate <=> Ethanolamine phosphate. Sphinganine 1-phosphate <=> Ethanolamine phosphate + Hexadecanal (R02464, EC 4.1.2.27). Catalysed by sphinganine-1-phosphate aldolase: ACET3X_008804.
- Sphinganine <=> Dihydroceramide. Dihydroceramide + H2O <=> Fatty acid + Sphinganine (R06518, EC 3.5.1.23). Catalysed by dihydroceramidase: ACET3X_009648 (96089970), ACET3X_009840 (96090162); neutral ceramidase: ACET3X_008977.
- Dihydroceramide <=> Phytoceramide. Dihydroceramide + 2 Ferrocytochrome b5 + Oxygen + 2 H+ <=> Phytoceramide + 2 Ferricytochrome b5 + H2O (R06526, EC 1.14.18.5). Catalysed by sphinganine C4-monooxygenase: ACET3X_000912 (96081234).
- Sphinganine <=> Sphinganine 1-phosphate. Sphinganine 1-phosphate + H2O <=> Sphinganine + Orthophosphate (R06520, EC 3.1.3.4, 3.1.3.-). Catalysed by dihydrosphingosine 1-phosphate phosphatase: ACET3X_002640 (96082962).
- Sphinganine <=> Phytosphingosine. Sphinganine + 2 Ferrocytochrome b5 + Oxygen + 2 H+ <=> Phytosphingosine + 2 Ferricytochrome b5 + H2O (R06525, EC 1.14.18.5). Catalysed by sphinganine C4-monooxygenase: ACET3X_000912.
- Phytosphingosine <=> Phytoceramide. C26-CoA + Phytosphingosine <=> CoA + Phytoceramide (R06527, EC 2.3.1.297). Catalysed by very-long-chain ceramide synthase: ACET3X_007858.
- Phytosphingosine <=> Phytoceramide. Phytoceramide + H2O <=> Fatty acid + Phytosphingosine (R06528, EC 3.5.1.23). Catalysed by neutral ceramidase: ACET3X_008977.
- Formaldehyde <=> S-(Hydroxymethyl)glutathione. Glutathione + Formaldehyde <=> S-(Hydroxymethyl)glutathione (R06982, EC 4.4.1.22). Catalysed by S-(hydroxymethyl)glutathione synthase: ACET3X_001606 (96081928).
- S-(Hydroxymethyl)glutathione <=> S-Formylglutathione. S-(Hydroxymethyl)glutathione + NAD+ <=> S-Formylglutathione + NADH + H+ (R06983, EC 1.1.1.284). Catalysed by S-(hydroxymethyl)glutathione dehydrogenase / alcohol dehydrogenase: ACET3X_002151.
- S-Formylglutathione <=> Formate. S-Formylglutathione + H2O <=> Formate + Glutathione (R00527, EC 3.1.2.12). Catalysed by S-formylglutathione hydrolase: ACET3X_005352 (96085674).
- Molybdoenzyme molybdenum cofactor <=> Thio-molybdenum cofactor. Molybdoenzyme molybdenum cofactor + L-Cysteine + Reduced acceptor + H+ <=> Thio-molybdenum cofactor + L-Alanine + H2O + Acceptor (R11583, EC 2.8.1.9). Catalysed by molybdenum cofactor sulfurtransferase: ACET3X_008103 (96088425).
- Dopamine <=> 3,4-Dihydroxyphenylacetaldehyde. Dopamine + H2O + Oxygen <=> 3,4-Dihydroxyphenylacetaldehyde + Ammonia + Hydrogen peroxide (R04300, EC 1.4.3.21, 1.4.3.4). Catalysed by monoamine oxidase: ACET3X_005901; primary-amine oxidase: ACET3X_006214, ACET3X_007533, ACET3X_007853, ACET3X_008022, ACET3X_008414, ACET3X_008441.
- Dopamine <=> 3-Methoxytyramine. S-Adenosyl-L-methionine + Dopamine <=> S-Adenosyl-L-homocysteine + 3-Methoxytyramine (R04301, EC 2.1.1.6). Catalysed by catechol O-methyltransferase: ACET3X_007865 (96088187), ACET3X_008035 (96088357).
- 3-Methoxytyramine <=> 3-Methoxy-4-hydroxyphenylacetaldehyde. 3-Methoxytyramine + H2O + Oxygen <=> 3-Methoxy-4-hydroxyphenylacetaldehyde + Hydrogen peroxide + Ammonia (R04890, EC 1.4.3.4). Catalysed by monoamine oxidase: ACET3X_005901.
- Homovanillate <=> 3,4-Dihydroxyphenylacetate. S-Adenosyl-L-methionine + 3,4-Dihydroxyphenylacetate <=> S-Adenosyl-L-homocysteine + Homovanillate (R03304, EC 2.1.1.6). Catalysed by catechol O-methyltransferase: ACET3X_007865, ACET3X_008035.
- 5-Oxoproline <=> L-Glutamate. ATP + 5-Oxoproline + 2 H2O <=> ADP + Orthophosphate + L-Glutamate (R00251, EC 3.5.2.9). Catalysed by 5-oxoprolinase (ATP-hydrolysing): ACET3X_003408 (96083730), ACET3X_003431 (96083753).
- Propanoate <=> Propanoyl-CoA. ATP + Propanoate + CoA <=> AMP + Diphosphate + Propanoyl-CoA (R00925, EC 6.2.1.1, 6.2.1.17). Catalysed by acetyl-CoA synthetase: ACET3X_009052; propionyl-CoA synthetase: ACET3X_007292 (96087614).
- Propanoate <=> Propanoyl phosphate. ATP + Propanoate <=> ADP + Propanoyl phosphate (R01353, EC 2.7.2.1). Catalysed by acetate kinase: ACET3X_005193.
- D-Tagatose 6-phosphate <=> D-Tagatose 1,6-bisphosphate. D-Tagatose 6-phosphate + ATP <=> D-Tagatose 1,6-bisphosphate + ADP (R03236, EC 2.7.1.11). Catalysed by 6-phosphofructokinase 1: ACET3X_001229.
- D-Tagatose 6-phosphate <=> D-Tagatose 1,6-bisphosphate. CTP + D-Tagatose 6-phosphate <=> CDP + D-Tagatose 1,6-bisphosphate (R03237, EC 2.7.1.11). Catalysed by 6-phosphofructokinase 1: ACET3X_001229.
- D-Tagatose 6-phosphate <=> D-Tagatose 1,6-bisphosphate. UTP + D-Tagatose 6-phosphate <=> UDP + D-Tagatose 1,6-bisphosphate (R03238, EC 2.7.1.11). Catalysed by 6-phosphofructokinase 1: ACET3X_001229.
- D-Tagatose 6-phosphate <=> D-Tagatose 1,6-bisphosphate. ITP + D-Tagatose 6-phosphate <=> IDP + D-Tagatose 1,6-bisphosphate (R03239, EC 2.7.1.11). Catalysed by 6-phosphofructokinase 1: ACET3X_001229.
- myo-Inositol 4-phosphate <=> myo-Inositol. myo-Inositol 4-phosphate + H2O <=> myo-Inositol + Orthophosphate (R01186, EC 3.1.3.25). Catalysed by myo-inositol-1(or 4)-monophosphatase: ACET3X_001151, ACET3X_002569, ACET3X_007494.
- D-myo-Inositol 1,4,5-trisphosphate <=> 1D-myo-Inositol 1,4,5,6-tetrakisphosphate. ATP + D-myo-Inositol 1,4,5-trisphosphate <=> ADP + 1D-myo-Inositol 1,4,5,6-tetrakisphosphate (R05800, EC 2.7.1.151). Catalysed by inositol-polyphosphate multikinase: ACET3X_002681.
- 1D-myo-Inositol 1,4,5,6-tetrakisphosphate <=> 1D-myo-Inositol 1,3,4,5,6-pentakisphosphate. ATP + 1D-myo-Inositol 1,4,5,6-tetrakisphosphate <=> ADP + 1D-myo-Inositol 1,3,4,5,6-pentakisphosphate (R05801, EC 2.7.1.151). Catalysed by inositol-polyphosphate multikinase: ACET3X_002681.
- Glycerone <=> Glycerol. Glycerol + NADP+ <=> Glycerone + NADPH + H+ (R01039, EC 1.1.1.156). Catalysed by glycerol 2-dehydrogenase (NADP+): ACET3X_004669 (96084991).
- 4-Aminobutyraldehyde <=> 4-Aminobutanoate. 4-Aminobutyraldehyde + NADP+ + H2O <=> 4-Aminobutanoate + NADPH + H+ (R01986, EC 1.2.1.3). Catalysed by aldehyde dehydrogenase (NAD+): ACET3X_002223, ACET3X_003665, ACET3X_005047, ACET3X_008377, ACET3X_008817, ACET3X_009888.
- 4-Aminobutyraldehyde <=> 4-Aminobutanoate. 4-Aminobutyraldehyde + NAD+ + H2O <=> 4-Aminobutanoate + NADH + H+ (R02549, EC 1.2.1.3). Catalysed by aldehyde dehydrogenase (NAD+): ACET3X_002223, ACET3X_003665, ACET3X_005047, ACET3X_008377, ACET3X_008817, ACET3X_009888.
- N-Methylputrescine <=> 1-Methylpyrrolinium. N-Methylputrescine + Oxygen + H+ <=> 1-Methylpyrrolinium + Hydrogen peroxide + Ammonia (R04027, EC 1.4.3.21). Catalysed by primary-amine oxidase: ACET3X_006214, ACET3X_007533, ACET3X_007853, ACET3X_008022, ACET3X_008414, ACET3X_008441.
- Spermidine <=> 1,3-Diaminopropane + 4-Aminobutyraldehyde. Spermidine + Oxygen + H2O <=> 1,3-Diaminopropane + 4-Aminobutyraldehyde + Hydrogen peroxide (R01914, EC 1.5.3.14). Catalysed by polyamine oxidase: ACET3X_002476.
- 5-Hydroxy-L-tryptophan <=> 5-Hydroxy-N-formylkynurenine. 5-Hydroxy-L-tryptophan + Oxygen <=> 5-Hydroxy-N-formylkynurenine (R02702, EC 1.13.11.52). Catalysed by indoleamine 2,3-dioxygenase: ACET3X_002893, ACET3X_002937, ACET3X_007765.
- L-Noradrenaline <=> 3,4-Dihydroxymandelaldehyde. L-Noradrenaline + H2O + Oxygen <=> 3,4-Dihydroxymandelaldehyde + Ammonia + Hydrogen peroxide (R02532, EC 1.4.3.4). Catalysed by monoamine oxidase: ACET3X_005901.
- 3,4-Dihydroxymandelaldehyde <=> L-Adrenaline. L-Adrenaline + H2O + Oxygen <=> 3,4-Dihydroxymandelaldehyde + Methylamine + Hydrogen peroxide (R02919, EC 1.4.3.4). Catalysed by monoamine oxidase: ACET3X_005901.
- L-Adrenaline <=> L-Metanephrine. S-Adenosyl-L-methionine + L-Adrenaline <=> S-Adenosyl-L-homocysteine + L-Metanephrine (R02920, EC 2.1.1.6). Catalysed by catechol O-methyltransferase: ACET3X_007865, ACET3X_008035.
- L-Metanephrine <=> 3-Methoxy-4-hydroxyphenylglycolaldehyde. L-Metanephrine + H2O + Oxygen <=> 3-Methoxy-4-hydroxyphenylglycolaldehyde + Hydrogen peroxide + Methylamine (R04894, EC 1.4.3.4). Catalysed by monoamine oxidase: ACET3X_005901.
- 3,4-Dihydroxymandelaldehyde <=> 3,4-Dihydroxyphenylethyleneglycol. 3,4-Dihydroxyphenylethyleneglycol + NAD+ <=> 3,4-Dihydroxymandelaldehyde + NADH + H+ (R04880, EC 1.1.1.1). Catalysed by S-(hydroxymethyl)glutathione dehydrogenase / alcohol dehydrogenase: ACET3X_002151; alcohol dehydrogenase, propanol-preferring: ACET3X_002761, ACET3X_002898, ACET3X_005249, ACET3X_006428, ACET3X_009293.
- 3,4-Dihydroxyphenylethyleneglycol <=> 3-Methoxy-4-hydroxyphenylethyleneglycol. S-Adenosyl-L-methionine + 3,4-Dihydroxyphenylethyleneglycol <=> S-Adenosyl-L-homocysteine + 3-Methoxy-4-hydroxyphenylethyleneglycol (R04881, EC 2.1.1.6). Catalysed by catechol O-methyltransferase: ACET3X_007865, ACET3X_008035.
- 3,4-Dihydroxymandelate <=> 3-Methoxy-4-hydroxymandelate. S-Adenosyl-L-methionine + 3,4-Dihydroxymandelate <=> S-Adenosyl-L-homocysteine + 3-Methoxy-4-hydroxymandelate (R04887, EC 2.1.1.6). Catalysed by catechol O-methyltransferase: ACET3X_007865, ACET3X_008035.
- L-Noradrenaline <=> L-Normetanephrine. S-Adenosyl-L-methionine + L-Noradrenaline <=> S-Adenosyl-L-homocysteine + L-Normetanephrine (R02534, EC 2.1.1.6). Catalysed by catechol O-methyltransferase: ACET3X_007865, ACET3X_008035.
- L-Normetanephrine <=> 3-Methoxy-4-hydroxyphenylglycolaldehyde. L-Normetanephrine + H2O + Oxygen <=> 3-Methoxy-4-hydroxyphenylglycolaldehyde + Ammonia + Hydrogen peroxide (R04893, EC 1.4.3.4). Catalysed by monoamine oxidase: ACET3X_005901.
- L-Glutamate 5-semialdehyde <=> L-Glutamate. L-Glutamate 5-semialdehyde + NAD+ + H2O <=> L-Glutamate + NADH + H+ (R00245, EC 1.2.1.88). Catalysed by 1-pyrroline-5-carboxylate dehydrogenase: ACET3X_009309, ACET3X_009740.
- 3'-Phosphoadenylyl sulfate <=> Adenylyl sulfate. 3'-Phosphoadenylyl sulfate + H2O <=> Adenylyl sulfate + Orthophosphate (R00508, EC 3.1.3.7). Catalysed by 3'(2'), 5'-bisphosphate nucleotidase: ACET3X_001707 (96082029), ACET3X_004112 (96084434).
